Inorganic Ion Transport and Metabolism in Kangiella geojedonensis
Subsystem of KBase model GCF_000981765.1, a genome-scale metabolic model of Kangiella geojedonensis. It holds 3 reactions and 5 genes.
The model file names no subsystems; reactions are grouped by the subsystem or pathway that their identifiers have in BiGG, VMH, KEGG or MetaCyc, so a group may be only a fragment of its pathway.

reaction | equation | compartment | EC | gene rule | PMID
rxn05145_c0: phosphate-transporting ATPase | H2O [cytosol] + ATP [cytosol] + Phosphate [extracellular space] <=> ADP [cytosol] + 2 Phosphate [cytosol] + H+ [cytosol] | several | 3.6.3.27, 3.A.1.7.-, 7.3.2.1 | TQ33_RS02375 and TQ33_RS02345 and TQ33_RS02350 and TQ33_RS02355 | -
rxn05153_c0: sulfate-transporting ATPase | H2O [cytosol] + ATP [cytosol] + Sulfate [extracellular space] => ADP [cytosol] + Phosphate [cytosol] + Sulfate [cytosol] + H+ [cytosol] | several | 3.6.3.25 | TQ33_RS05170 | -
rxn05195_c0: ATP phosphohydrolase (ferric-ion-transporting) | H2O [cytosol] + ATP [cytosol] + fe3 [extracellular space] => ADP [cytosol] + Phosphate [cytosol] + H+ [cytosol] + fe3 [cytosol] | several | 3.6.3.30, 7.2.2.e | - | -

Genes: TQ33_RS02375, TQ33_RS02345, TQ33_RS02350, TQ33_RS02355, TQ33_RS05170